Organism: Pseudomonas aeruginosa PAO1
Source: PAMDB

Proteins
Glycerol-3-phosphate acyltransferase (plsB, PA3673)

Metabolites
Coenzyme A; Phosphate; Dihydroxyacetone phosphate; L-Serine; Water; NADP; NADPH; Pyrophosphate; Hydrogen Ion; PE(15:0/16:0); Cytidine triphosphate; Cytidine monophosphate; Glycerol 3-phosphate; Stearoyl-CoA; Ethanolamine

Pathway: phospholipid biosynthesis (CL(18:1(9Z)/15:0cyclo/18:1(9Z)/16:0))